The Consensus Genome-Scale Metabolic Model of Yeast (hongzhonglu/digital_cell_course): Sphingoglycolipid metabolism (part 2 of 2)
Organism: Saccharomyces cerevisiae S288C
160 reactions and 3 genes.

- mannosylinositol phosphorylceramide D (C26) [Golgi] + 1-phosphatidyl-1D-myo-inositol (1-18:1, 2-16:1) [Golgi membrane] → inositol phosphomannosylinositol phosphoceramide D (C26) [Golgi] + diglyceride (1-18:1, 2-16:1) [Golgi membrane]. inositolphosphotransferase (PI (1-18:1, 2-16:1) MIPC-D (C26)) (EC 2.-.-.-), encoded by IPT1 [YDR072C]. PMID 18296751, 9368028.
- mannosylinositol phosphorylceramide D (C26) [Golgi] + 1-phosphatidyl-1D-myo-inositol (1-16:0, 2-18:1) [Golgi membrane] → inositol phosphomannosylinositol phosphoceramide D (C26) [Golgi] + diglyceride (1-16:0, 2-18:1) [Golgi membrane]. inositolphosphotransferase (PI (1-16:0, 2-18:1) MIPC-D (C26)) (EC 2.-.-.-), encoded by IPT1 [YDR072C]. PMID 18296751, 9368028.
- mannosylinositol phosphorylceramide D (C26) [Golgi] + 1-phosphatidyl-1D-myo-inositol (1-16:1, 2-18:1) [Golgi membrane] → inositol phosphomannosylinositol phosphoceramide D (C26) [Golgi] + diglyceride (1-16:1, 2-18:1) [Golgi membrane]. inositolphosphotransferase (PI (1-16:1, 2-18:1) MIPC-D (C26)) (EC 2.-.-.-), encoded by IPT1 [YDR072C]. PMID 18296751, 9368028.
- mannosylinositol phosphorylceramide D (C26) [Golgi] + 1-phosphatidyl-1D-myo-inositol (1-18:0, 2-18:1) [Golgi membrane] → inositol phosphomannosylinositol phosphoceramide D (C26) [Golgi] + diglyceride (1-18:0, 2-18:1) [Golgi membrane]. inositolphosphotransferase (PI (1-18:0, 2-18:1) MIPC-D (C26)) (EC 2.-.-.-), encoded by IPT1 [YDR072C]. PMID 18296751, 9368028.
- mannosylinositol phosphorylceramide D (C26) [Golgi] + 1-phosphatidyl-1D-myo-inositol (1-18:1, 2-18:1) [Golgi membrane] → inositol phosphomannosylinositol phosphoceramide D (C26) [Golgi] + diglyceride (1-18:1, 2-18:1) [Golgi membrane]. inositolphosphotransferase (PI (1-18:1, 2-18:1) MIPC-D (C26)) (EC 2.-.-.-), encoded by IPT1 [YDR072C]. PMID 18296751, 9368028.
- ceramide-1 (C24) [Golgi] + 1-phosphatidyl-1D-myo-inositol (1-16:0, 2-16:1) [Golgi membrane] → inositol-P-ceramide A (C24) [Golgi] + diglyceride (1-16:0, 2-16:1) [Golgi membrane]. IPC synthase (PI (1-16:0, 2-16:1) ceramide-1 (C24)) (EC 2.-.-.-), encoded by KEI1 [YDR367W] and AUR1 [YKL004W]. PMID 18296751, 9092515.
- ceramide-1 (C24) [Golgi] + 1-phosphatidyl-1D-myo-inositol (1-16:1, 2-16:1) [Golgi membrane] → inositol-P-ceramide A (C24) [Golgi] + diglyceride (1-16:1, 2-16:1) [Golgi membrane]. IPC synthase (PI (1-16:1, 2-16:1) ceramide-1 (C24)) (EC 2.-.-.-), encoded by KEI1 [YDR367W] and AUR1 [YKL004W]. PMID 18296751, 9092515.
- ceramide-1 (C24) [Golgi] + 1-phosphatidyl-1D-myo-inositol (1-18:0, 2-16:1) [Golgi membrane] → inositol-P-ceramide A (C24) [Golgi] + diglyceride (1-18:0, 2-16:1) [Golgi membrane]. IPC synthase (PI (1-18:0, 2-16:1) ceramide-1 (C24)) (EC 2.-.-.-), encoded by KEI1 [YDR367W] and AUR1 [YKL004W]. PMID 18296751, 9092515.
- ceramide-1 (C24) [Golgi] + 1-phosphatidyl-1D-myo-inositol (1-18:1, 2-16:1) [Golgi membrane] → inositol-P-ceramide A (C24) [Golgi] + diglyceride (1-18:1, 2-16:1) [Golgi membrane]. IPC synthase (PI (1-18:1, 2-16:1) ceramide-1 (C24)) (EC 2.-.-.-), encoded by KEI1 [YDR367W] and AUR1 [YKL004W]. PMID 18296751, 9092515.
- ceramide-1 (C24) [Golgi] + 1-phosphatidyl-1D-myo-inositol (1-16:0, 2-18:1) [Golgi membrane] → inositol-P-ceramide A (C24) [Golgi] + diglyceride (1-16:0, 2-18:1) [Golgi membrane]. IPC synthase (PI (1-16:0, 2-18:1) ceramide-1 (C24)) (EC 2.-.-.-), encoded by KEI1 [YDR367W] and AUR1 [YKL004W]. PMID 18296751, 9092515.
- ceramide-1 (C24) [Golgi] + 1-phosphatidyl-1D-myo-inositol (1-16:1, 2-18:1) [Golgi membrane] → inositol-P-ceramide A (C24) [Golgi] + diglyceride (1-16:1, 2-18:1) [Golgi membrane]. IPC synthase (PI (1-16:1, 2-18:1) ceramide-1 (C24)) (EC 2.-.-.-), encoded by KEI1 [YDR367W] and AUR1 [YKL004W]. PMID 18296751, 9092515.
- ceramide-1 (C24) [Golgi] + 1-phosphatidyl-1D-myo-inositol (1-18:0, 2-18:1) [Golgi membrane] → inositol-P-ceramide A (C24) [Golgi] + diglyceride (1-18:0, 2-18:1) [Golgi membrane]. IPC synthase (PI (1-18:0, 2-18:1) ceramide-1 (C24)) (EC 2.-.-.-), encoded by KEI1 [YDR367W] and AUR1 [YKL004W]. PMID 18296751, 9092515.
- ceramide-1 (C24) [Golgi] + 1-phosphatidyl-1D-myo-inositol (1-18:1, 2-18:1) [Golgi membrane] → inositol-P-ceramide A (C24) [Golgi] + diglyceride (1-18:1, 2-18:1) [Golgi membrane]. IPC synthase (PI (1-18:1, 2-18:1) ceramide-1 (C24)) (EC 2.-.-.-), encoded by KEI1 [YDR367W] and AUR1 [YKL004W]. PMID 18296751, 9092515.
- ceramide-1 (C26) [Golgi] + 1-phosphatidyl-1D-myo-inositol (1-16:0, 2-16:1) [Golgi membrane] → inositol-P-ceramide A (C26) [Golgi] + diglyceride (1-16:0, 2-16:1) [Golgi membrane]. IPC synthase (PI (1-16:0, 2-16:1) ceramide-1 (C26)) (EC 2.-.-.-), encoded by KEI1 [YDR367W] and AUR1 [YKL004W]. PMID 18296751, 9092515.
- ceramide-1 (C26) [Golgi] + 1-phosphatidyl-1D-myo-inositol (1-16:1, 2-16:1) [Golgi membrane] → inositol-P-ceramide A (C26) [Golgi] + diglyceride (1-16:1, 2-16:1) [Golgi membrane]. IPC synthase (PI (1-16:1, 2-16:1) ceramide-1 (C26)) (EC 2.-.-.-), encoded by KEI1 [YDR367W] and AUR1 [YKL004W]. PMID 18296751, 9092515.
- ceramide-1 (C26) [Golgi] + 1-phosphatidyl-1D-myo-inositol (1-18:0, 2-16:1) [Golgi membrane] → inositol-P-ceramide A (C26) [Golgi] + diglyceride (1-18:0, 2-16:1) [Golgi membrane]. IPC synthase (PI (1-18:0, 2-16:1) ceramide-1 (C26)) (EC 2.-.-.-), encoded by KEI1 [YDR367W] and AUR1 [YKL004W]. PMID 18296751, 9092515.
- ceramide-1 (C26) [Golgi] + 1-phosphatidyl-1D-myo-inositol (1-18:1, 2-16:1) [Golgi membrane] → inositol-P-ceramide A (C26) [Golgi] + diglyceride (1-18:1, 2-16:1) [Golgi membrane]. IPC synthase (PI (1-18:1, 2-16:1) ceramide-1 (C26)) (EC 2.-.-.-), encoded by KEI1 [YDR367W] and AUR1 [YKL004W]. PMID 18296751, 9092515.
- ceramide-1 (C26) [Golgi] + 1-phosphatidyl-1D-myo-inositol (1-16:0, 2-18:1) [Golgi membrane] → inositol-P-ceramide A (C26) [Golgi] + diglyceride (1-16:0, 2-18:1) [Golgi membrane]. IPC synthase (PI (1-16:0, 2-18:1) ceramide-1 (C26)) (EC 2.-.-.-), encoded by KEI1 [YDR367W] and AUR1 [YKL004W]. PMID 18296751, 9092515.
- ceramide-1 (C26) [Golgi] + 1-phosphatidyl-1D-myo-inositol (1-16:1, 2-18:1) [Golgi membrane] → inositol-P-ceramide A (C26) [Golgi] + diglyceride (1-16:1, 2-18:1) [Golgi membrane]. IPC synthase (PI (1-16:1, 2-18:1) ceramide-1 (C26)) (EC 2.-.-.-), encoded by KEI1 [YDR367W] and AUR1 [YKL004W]. PMID 18296751, 9092515.
- ceramide-1 (C26) [Golgi] + 1-phosphatidyl-1D-myo-inositol (1-18:0, 2-18:1) [Golgi membrane] → inositol-P-ceramide A (C26) [Golgi] + diglyceride (1-18:0, 2-18:1) [Golgi membrane]. IPC synthase (PI (1-18:0, 2-18:1) ceramide-1 (C26)) (EC 2.-.-.-), encoded by KEI1 [YDR367W] and AUR1 [YKL004W]. PMID 18296751, 9092515.
- ceramide-1 (C26) [Golgi] + 1-phosphatidyl-1D-myo-inositol (1-18:1, 2-18:1) [Golgi membrane] → inositol-P-ceramide A (C26) [Golgi] + diglyceride (1-18:1, 2-18:1) [Golgi membrane]. IPC synthase (PI (1-18:1, 2-18:1) ceramide-1 (C26)) (EC 2.-.-.-), encoded by KEI1 [YDR367W] and AUR1 [YKL004W]. PMID 18296751, 9092515.
- ceramide-2' (C24) [Golgi] + 1-phosphatidyl-1D-myo-inositol (1-16:0, 2-16:1) [Golgi membrane] → inositol-P-ceramide B' (C24) [Golgi] + diglyceride (1-16:0, 2-16:1) [Golgi membrane]. IPC synthase (PI (1-16:0, 2-16:1) ceramide-2' (C24)) (EC 2.-.-.-), encoded by KEI1 [YDR367W] and AUR1 [YKL004W]. PMID 18296751, 9092515.
- ceramide-2' (C24) [Golgi] + 1-phosphatidyl-1D-myo-inositol (1-16:1, 2-16:1) [Golgi membrane] → inositol-P-ceramide B' (C24) [Golgi] + diglyceride (1-16:1, 2-16:1) [Golgi membrane]. IPC synthase (PI (1-16:1, 2-16:1) ceramide-2' (C24)) (EC 2.-.-.-), encoded by KEI1 [YDR367W] and AUR1 [YKL004W]. PMID 18296751, 9092515.
- ceramide-2' (C24) [Golgi] + 1-phosphatidyl-1D-myo-inositol (1-18:0, 2-16:1) [Golgi membrane] → inositol-P-ceramide B' (C24) [Golgi] + diglyceride (1-18:0, 2-16:1) [Golgi membrane]. IPC synthase (PI (1-18:0, 2-16:1) ceramide-2' (C24)) (EC 2.-.-.-), encoded by KEI1 [YDR367W] and AUR1 [YKL004W]. PMID 18296751, 9092515.
- ceramide-2' (C24) [Golgi] + 1-phosphatidyl-1D-myo-inositol (1-18:1, 2-16:1) [Golgi membrane] → inositol-P-ceramide B' (C24) [Golgi] + diglyceride (1-18:1, 2-16:1) [Golgi membrane]. IPC synthase (PI (1-18:1, 2-16:1) ceramide-2' (C24)) (EC 2.-.-.-), encoded by KEI1 [YDR367W] and AUR1 [YKL004W]. PMID 18296751, 9092515.
- ceramide-2' (C24) [Golgi] + 1-phosphatidyl-1D-myo-inositol (1-16:0, 2-18:1) [Golgi membrane] → inositol-P-ceramide B' (C24) [Golgi] + diglyceride (1-16:0, 2-18:1) [Golgi membrane]. IPC synthase (PI (1-16:0, 2-18:1) ceramide-2' (C24)) (EC 2.-.-.-), encoded by KEI1 [YDR367W] and AUR1 [YKL004W]. PMID 18296751, 9092515.
- ceramide-2' (C24) [Golgi] + 1-phosphatidyl-1D-myo-inositol (1-16:1, 2-18:1) [Golgi membrane] → inositol-P-ceramide B' (C24) [Golgi] + diglyceride (1-16:1, 2-18:1) [Golgi membrane]. IPC synthase (PI (1-16:1, 2-18:1) ceramide-2' (C24)) (EC 2.-.-.-), encoded by KEI1 [YDR367W] and AUR1 [YKL004W]. PMID 18296751, 9092515.
- ceramide-2' (C24) [Golgi] + 1-phosphatidyl-1D-myo-inositol (1-18:0, 2-18:1) [Golgi membrane] → inositol-P-ceramide B' (C24) [Golgi] + diglyceride (1-18:0, 2-18:1) [Golgi membrane]. IPC synthase (PI (1-18:0, 2-18:1) ceramide-2' (C24)) (EC 2.-.-.-), encoded by KEI1 [YDR367W] and AUR1 [YKL004W]. PMID 18296751, 9092515.
- ceramide-2' (C24) [Golgi] + 1-phosphatidyl-1D-myo-inositol (1-18:1, 2-18:1) [Golgi membrane] → inositol-P-ceramide B' (C24) [Golgi] + diglyceride (1-18:1, 2-18:1) [Golgi membrane]. IPC synthase (PI (1-18:1, 2-18:1) ceramide-2' (C24)) (EC 2.-.-.-), encoded by KEI1 [YDR367W] and AUR1 [YKL004W]. PMID 18296751, 9092515.
- ceramide-2' (C26) [Golgi] + 1-phosphatidyl-1D-myo-inositol (1-16:0, 2-16:1) [Golgi membrane] → inositol-P-ceramide B' (C26) [Golgi] + diglyceride (1-16:0, 2-16:1) [Golgi membrane]. IPC synthase (PI (1-16:0, 2-16:1) ceramide-2' (C26)) (EC 2.-.-.-), encoded by KEI1 [YDR367W] and AUR1 [YKL004W]. PMID 18296751, 9092515.
- ceramide-2' (C26) [Golgi] + 1-phosphatidyl-1D-myo-inositol (1-16:1, 2-16:1) [Golgi membrane] → inositol-P-ceramide B' (C26) [Golgi] + diglyceride (1-16:1, 2-16:1) [Golgi membrane]. IPC synthase (PI (1-16:1, 2-16:1) ceramide-2' (C26)) (EC 2.-.-.-), encoded by KEI1 [YDR367W] and AUR1 [YKL004W]. PMID 18296751, 9092515.
- ceramide-2' (C26) [Golgi] + 1-phosphatidyl-1D-myo-inositol (1-18:0, 2-16:1) [Golgi membrane] → inositol-P-ceramide B' (C26) [Golgi] + diglyceride (1-18:0, 2-16:1) [Golgi membrane]. IPC synthase (PI (1-18:0, 2-16:1) ceramide-2' (C26)) (EC 2.-.-.-), encoded by KEI1 [YDR367W] and AUR1 [YKL004W]. PMID 18296751, 9092515.
- ceramide-2' (C26) [Golgi] + 1-phosphatidyl-1D-myo-inositol (1-18:1, 2-16:1) [Golgi membrane] → inositol-P-ceramide B' (C26) [Golgi] + diglyceride (1-18:1, 2-16:1) [Golgi membrane]. IPC synthase (PI (1-18:1, 2-16:1) ceramide-2' (C26)) (EC 2.-.-.-), encoded by KEI1 [YDR367W] and AUR1 [YKL004W]. PMID 18296751, 9092515.
- ceramide-2' (C26) [Golgi] + 1-phosphatidyl-1D-myo-inositol (1-16:0, 2-18:1) [Golgi membrane] → inositol-P-ceramide B' (C26) [Golgi] + diglyceride (1-16:0, 2-18:1) [Golgi membrane]. IPC synthase (PI (1-16:0, 2-18:1) ceramide-2' (C26)) (EC 2.-.-.-), encoded by KEI1 [YDR367W] and AUR1 [YKL004W]. PMID 18296751, 9092515.
- ceramide-2' (C26) [Golgi] + 1-phosphatidyl-1D-myo-inositol (1-16:1, 2-18:1) [Golgi membrane] → inositol-P-ceramide B' (C26) [Golgi] + diglyceride (1-16:1, 2-18:1) [Golgi membrane]. IPC synthase (PI (1-16:1, 2-18:1) ceramide-2' (C26)) (EC 2.-.-.-), encoded by KEI1 [YDR367W] and AUR1 [YKL004W]. PMID 18296751, 9092515.
- ceramide-2' (C26) [Golgi] + 1-phosphatidyl-1D-myo-inositol (1-18:0, 2-18:1) [Golgi membrane] → inositol-P-ceramide B' (C26) [Golgi] + diglyceride (1-18:0, 2-18:1) [Golgi membrane]. IPC synthase (PI (1-18:0, 2-18:1) ceramide-2' (C26)) (EC 2.-.-.-), encoded by KEI1 [YDR367W] and AUR1 [YKL004W]. PMID 18296751, 9092515.
- ceramide-2' (C26) [Golgi] + 1-phosphatidyl-1D-myo-inositol (1-18:1, 2-18:1) [Golgi membrane] → inositol-P-ceramide B' (C26) [Golgi] + diglyceride (1-18:1, 2-18:1) [Golgi membrane]. IPC synthase (PI (1-18:1, 2-18:1) ceramide-2' (C26)) (EC 2.-.-.-), encoded by KEI1 [YDR367W] and AUR1 [YKL004W]. PMID 18296751, 9092515.
- ceramide-2 (C24) [Golgi] + 1-phosphatidyl-1D-myo-inositol (1-16:0, 2-16:1) [Golgi membrane] → inositol-P-ceramide B (C24) [Golgi] + diglyceride (1-16:0, 2-16:1) [Golgi membrane]. IPC synthase (PI (1-16:0, 2-16:1) ceramide-2 (C24)) (EC 2.-.-.-), encoded by KEI1 [YDR367W] and AUR1 [YKL004W]. PMID 18296751, 9092515.
- ceramide-2 (C24) [Golgi] + 1-phosphatidyl-1D-myo-inositol (1-16:1, 2-16:1) [Golgi membrane] → inositol-P-ceramide B (C24) [Golgi] + diglyceride (1-16:1, 2-16:1) [Golgi membrane]. IPC synthase (PI (1-16:1, 2-16:1) ceramide-2 (C24)) (EC 2.-.-.-), encoded by KEI1 [YDR367W] and AUR1 [YKL004W]. PMID 18296751, 9092515.
- ceramide-2 (C24) [Golgi] + 1-phosphatidyl-1D-myo-inositol (1-18:0, 2-16:1) [Golgi membrane] → inositol-P-ceramide B (C24) [Golgi] + diglyceride (1-18:0, 2-16:1) [Golgi membrane]. IPC synthase (PI (1-18:0, 2-16:1) ceramide-2 (C24)) (EC 2.-.-.-), encoded by KEI1 [YDR367W] and AUR1 [YKL004W]. PMID 18296751, 9092515.
- ceramide-2 (C24) [Golgi] + 1-phosphatidyl-1D-myo-inositol (1-18:1, 2-16:1) [Golgi membrane] → inositol-P-ceramide B (C24) [Golgi] + diglyceride (1-18:1, 2-16:1) [Golgi membrane]. IPC synthase (PI (1-18:1, 2-16:1) ceramide-2 (C24)) (EC 2.-.-.-), encoded by KEI1 [YDR367W] and AUR1 [YKL004W]. PMID 18296751, 9092515.
- ceramide-2 (C24) [Golgi] + 1-phosphatidyl-1D-myo-inositol (1-16:0, 2-18:1) [Golgi membrane] → inositol-P-ceramide B (C24) [Golgi] + diglyceride (1-16:0, 2-18:1) [Golgi membrane]. IPC synthase (PI (1-16:0, 2-18:1) ceramide-2 (C24)) (EC 2.-.-.-), encoded by KEI1 [YDR367W] and AUR1 [YKL004W]. PMID 18296751, 9092515.
- ceramide-2 (C24) [Golgi] + 1-phosphatidyl-1D-myo-inositol (1-16:1, 2-18:1) [Golgi membrane] → inositol-P-ceramide B (C24) [Golgi] + diglyceride (1-16:1, 2-18:1) [Golgi membrane]. IPC synthase (PI (1-16:1, 2-18:1) ceramide-2 (C24)) (EC 2.-.-.-), encoded by KEI1 [YDR367W] and AUR1 [YKL004W]. PMID 18296751, 9092515.
- ceramide-2 (C24) [Golgi] + 1-phosphatidyl-1D-myo-inositol (1-18:0, 2-18:1) [Golgi membrane] → inositol-P-ceramide B (C24) [Golgi] + diglyceride (1-18:0, 2-18:1) [Golgi membrane]. IPC synthase (PI (1-18:0, 2-18:1) ceramide-2 (C24)) (EC 2.-.-.-), encoded by KEI1 [YDR367W] and AUR1 [YKL004W]. PMID 18296751, 9092515.
- ceramide-2 (C24) [Golgi] + 1-phosphatidyl-1D-myo-inositol (1-18:1, 2-18:1) [Golgi membrane] → inositol-P-ceramide B (C24) [Golgi] + diglyceride (1-18:1, 2-18:1) [Golgi membrane]. IPC synthase (PI (1-18:1, 2-18:1) ceramide-2 (C24)) (EC 2.-.-.-), encoded by KEI1 [YDR367W] and AUR1 [YKL004W]. PMID 18296751, 9092515.
- ceramide-2 (C26) [Golgi] + 1-phosphatidyl-1D-myo-inositol (1-16:0, 2-16:1) [Golgi membrane] → inositol-P-ceramide B (C26) [Golgi] + diglyceride (1-16:0, 2-16:1) [Golgi membrane]. IPC synthase (PI (1-16:0, 2-16:1) ceramide-2 (C26)) (EC 2.-.-.-), encoded by KEI1 [YDR367W] and AUR1 [YKL004W]. PMID 18296751, 9092515.
- ceramide-2 (C26) [Golgi] + 1-phosphatidyl-1D-myo-inositol (1-16:1, 2-16:1) [Golgi membrane] → inositol-P-ceramide B (C26) [Golgi] + diglyceride (1-16:1, 2-16:1) [Golgi membrane]. IPC synthase (PI (1-16:1, 2-16:1) ceramide-2 (C26)) (EC 2.-.-.-), encoded by KEI1 [YDR367W] and AUR1 [YKL004W]. PMID 18296751, 9092515.
- ceramide-2 (C26) [Golgi] + 1-phosphatidyl-1D-myo-inositol (1-18:0, 2-16:1) [Golgi membrane] → inositol-P-ceramide B (C26) [Golgi] + diglyceride (1-18:0, 2-16:1) [Golgi membrane]. IPC synthase (PI (1-18:0, 2-16:1) ceramide-2 (C26)) (EC 2.-.-.-), encoded by KEI1 [YDR367W] and AUR1 [YKL004W]. PMID 18296751, 9092515.
- ceramide-2 (C26) [Golgi] + 1-phosphatidyl-1D-myo-inositol (1-18:1, 2-16:1) [Golgi membrane] → inositol-P-ceramide B (C26) [Golgi] + diglyceride (1-18:1, 2-16:1) [Golgi membrane]. IPC synthase (PI (1-18:1, 2-16:1) ceramide-2 (C26)) (EC 2.-.-.-), encoded by KEI1 [YDR367W] and AUR1 [YKL004W]. PMID 18296751, 9092515.
- ceramide-2 (C26) [Golgi] + 1-phosphatidyl-1D-myo-inositol (1-16:0, 2-18:1) [Golgi membrane] → inositol-P-ceramide B (C26) [Golgi] + diglyceride (1-16:0, 2-18:1) [Golgi membrane]. IPC synthase (PI (1-16:0, 2-18:1) ceramide-2 (C26)) (EC 2.-.-.-), encoded by KEI1 [YDR367W] and AUR1 [YKL004W]. PMID 18296751, 9092515.
- ceramide-2 (C26) [Golgi] + 1-phosphatidyl-1D-myo-inositol (1-16:1, 2-18:1) [Golgi membrane] → inositol-P-ceramide B (C26) [Golgi] + diglyceride (1-16:1, 2-18:1) [Golgi membrane]. IPC synthase (PI (1-16:1, 2-18:1) ceramide-2 (C26)) (EC 2.-.-.-), encoded by KEI1 [YDR367W] and AUR1 [YKL004W]. PMID 18296751, 9092515.
- ceramide-2 (C26) [Golgi] + 1-phosphatidyl-1D-myo-inositol (1-18:0, 2-18:1) [Golgi membrane] → inositol-P-ceramide B (C26) [Golgi] + diglyceride (1-18:0, 2-18:1) [Golgi membrane]. IPC synthase (PI (1-18:0, 2-18:1) ceramide-2 (C26)) (EC 2.-.-.-), encoded by KEI1 [YDR367W] and AUR1 [YKL004W]. PMID 18296751, 9092515.
- ceramide-2 (C26) [Golgi] + 1-phosphatidyl-1D-myo-inositol (1-18:1, 2-18:1) [Golgi membrane] → inositol-P-ceramide B (C26) [Golgi] + diglyceride (1-18:1, 2-18:1) [Golgi membrane]. IPC synthase (PI (1-18:1, 2-18:1) ceramide-2 (C26)) (EC 2.-.-.-), encoded by KEI1 [YDR367W] and AUR1 [YKL004W]. PMID 18296751, 9092515.
- ceramide-3 (C24) [Golgi] + 1-phosphatidyl-1D-myo-inositol (1-16:0, 2-16:1) [Golgi membrane] → inositol-P-ceramide C (C24) [Golgi] + diglyceride (1-16:0, 2-16:1) [Golgi membrane]. IPC synthase (PI (1-16:0, 2-16:1) ceramide-3 (C24)) (EC 2.-.-.-), encoded by KEI1 [YDR367W] and AUR1 [YKL004W]. PMID 18296751, 9092515.
- ceramide-3 (C24) [Golgi] + 1-phosphatidyl-1D-myo-inositol (1-16:1, 2-16:1) [Golgi membrane] → inositol-P-ceramide C (C24) [Golgi] + diglyceride (1-16:1, 2-16:1) [Golgi membrane]. IPC synthase (PI (1-16:1, 2-16:1) ceramide-3 (C24)) (EC 2.-.-.-), encoded by KEI1 [YDR367W] and AUR1 [YKL004W]. PMID 18296751, 9092515.
- ceramide-3 (C24) [Golgi] + 1-phosphatidyl-1D-myo-inositol (1-18:0, 2-16:1) [Golgi membrane] → inositol-P-ceramide C (C24) [Golgi] + diglyceride (1-18:0, 2-16:1) [Golgi membrane]. IPC synthase (PI (1-18:0, 2-16:1) ceramide-3 (C24)) (EC 2.-.-.-), encoded by KEI1 [YDR367W] and AUR1 [YKL004W]. PMID 18296751, 9092515.
- ceramide-3 (C24) [Golgi] + 1-phosphatidyl-1D-myo-inositol (1-18:1, 2-16:1) [Golgi membrane] → inositol-P-ceramide C (C24) [Golgi] + diglyceride (1-18:1, 2-16:1) [Golgi membrane]. IPC synthase (PI (1-18:1, 2-16:1) ceramide-3 (C24)) (EC 2.-.-.-), encoded by KEI1 [YDR367W] and AUR1 [YKL004W]. PMID 18296751, 9092515.
- ceramide-3 (C24) [Golgi] + 1-phosphatidyl-1D-myo-inositol (1-16:0, 2-18:1) [Golgi membrane] → inositol-P-ceramide C (C24) [Golgi] + diglyceride (1-16:0, 2-18:1) [Golgi membrane]. IPC synthase (PI (1-16:0, 2-18:1) ceramide-3 (C24)) (EC 2.-.-.-), encoded by KEI1 [YDR367W] and AUR1 [YKL004W]. PMID 18296751, 9092515.
- ceramide-3 (C24) [Golgi] + 1-phosphatidyl-1D-myo-inositol (1-16:1, 2-18:1) [Golgi membrane] → inositol-P-ceramide C (C24) [Golgi] + diglyceride (1-16:1, 2-18:1) [Golgi membrane]. IPC synthase (PI (1-16:1, 2-18:1) ceramide-3 (C24)) (EC 2.-.-.-), encoded by KEI1 [YDR367W] and AUR1 [YKL004W]. PMID 18296751, 9092515.
- ceramide-3 (C24) [Golgi] + 1-phosphatidyl-1D-myo-inositol (1-18:0, 2-18:1) [Golgi membrane] → inositol-P-ceramide C (C24) [Golgi] + diglyceride (1-18:0, 2-18:1) [Golgi membrane]. IPC synthase (PI (1-18:0, 2-18:1) ceramide-3 (C24)) (EC 2.-.-.-), encoded by KEI1 [YDR367W] and AUR1 [YKL004W]. PMID 18296751, 9092515.
- ceramide-3 (C24) [Golgi] + 1-phosphatidyl-1D-myo-inositol (1-18:1, 2-18:1) [Golgi membrane] → inositol-P-ceramide C (C24) [Golgi] + diglyceride (1-18:1, 2-18:1) [Golgi membrane]. IPC synthase (PI (1-18:1, 2-18:1) ceramide-3 (C24)) (EC 2.-.-.-), encoded by KEI1 [YDR367W] and AUR1 [YKL004W]. PMID 18296751, 9092515.
- ceramide-3 (C26) [Golgi] + 1-phosphatidyl-1D-myo-inositol (1-16:0, 2-16:1) [Golgi membrane] → inositol-P-ceramide C (C26) [Golgi] + diglyceride (1-16:0, 2-16:1) [Golgi membrane]. IPC synthase (PI (1-16:0, 2-16:1) ceramide-3 (C26)) (EC 2.-.-.-), encoded by KEI1 [YDR367W] and AUR1 [YKL004W]. PMID 18296751, 9092515.
- ceramide-3 (C26) [Golgi] + 1-phosphatidyl-1D-myo-inositol (1-16:1, 2-16:1) [Golgi membrane] → inositol-P-ceramide C (C26) [Golgi] + diglyceride (1-16:1, 2-16:1) [Golgi membrane]. IPC synthase (PI (1-16:1, 2-16:1) ceramide-3 (C26)) (EC 2.-.-.-), encoded by KEI1 [YDR367W] and AUR1 [YKL004W]. PMID 18296751, 9092515.
- ceramide-3 (C26) [Golgi] + 1-phosphatidyl-1D-myo-inositol (1-18:0, 2-16:1) [Golgi membrane] → inositol-P-ceramide C (C26) [Golgi] + diglyceride (1-18:0, 2-16:1) [Golgi membrane]. IPC synthase (PI (1-18:0, 2-16:1) ceramide-3 (C26)) (EC 2.-.-.-), encoded by KEI1 [YDR367W] and AUR1 [YKL004W]. PMID 18296751, 9092515.
- ceramide-3 (C26) [Golgi] + 1-phosphatidyl-1D-myo-inositol (1-18:1, 2-16:1) [Golgi membrane] → inositol-P-ceramide C (C26) [Golgi] + diglyceride (1-18:1, 2-16:1) [Golgi membrane]. IPC synthase (PI (1-18:1, 2-16:1) ceramide-3 (C26)) (EC 2.-.-.-), encoded by KEI1 [YDR367W] and AUR1 [YKL004W]. PMID 18296751, 9092515.
- ceramide-3 (C26) [Golgi] + 1-phosphatidyl-1D-myo-inositol (1-16:0, 2-18:1) [Golgi membrane] → inositol-P-ceramide C (C26) [Golgi] + diglyceride (1-16:0, 2-18:1) [Golgi membrane]. IPC synthase (PI (1-16:0, 2-18:1) ceramide-3 (C26)) (EC 2.-.-.-), encoded by KEI1 [YDR367W] and AUR1 [YKL004W]. PMID 18296751, 9092515.
- ceramide-3 (C26) [Golgi] + 1-phosphatidyl-1D-myo-inositol (1-16:1, 2-18:1) [Golgi membrane] → inositol-P-ceramide C (C26) [Golgi] + diglyceride (1-16:1, 2-18:1) [Golgi membrane]. IPC synthase (PI (1-16:1, 2-18:1) ceramide-3 (C26)) (EC 2.-.-.-), encoded by KEI1 [YDR367W] and AUR1 [YKL004W]. PMID 18296751, 9092515.
- ceramide-3 (C26) [Golgi] + 1-phosphatidyl-1D-myo-inositol (1-18:0, 2-18:1) [Golgi membrane] → inositol-P-ceramide C (C26) [Golgi] + diglyceride (1-18:0, 2-18:1) [Golgi membrane]. IPC synthase (PI (1-18:0, 2-18:1) ceramide-3 (C26)) (EC 2.-.-.-), encoded by KEI1 [YDR367W] and AUR1 [YKL004W]. PMID 18296751, 9092515.
- ceramide-3 (C26) [Golgi] + 1-phosphatidyl-1D-myo-inositol (1-18:1, 2-18:1) [Golgi membrane] → inositol-P-ceramide C (C26) [Golgi] + diglyceride (1-18:1, 2-18:1) [Golgi membrane]. IPC synthase (PI (1-18:1, 2-18:1) ceramide-3 (C26)) (EC 2.-.-.-), encoded by KEI1 [YDR367W] and AUR1 [YKL004W]. PMID 18296751, 9092515.
- ceramide-4 (C24) [Golgi] + 1-phosphatidyl-1D-myo-inositol (1-16:0, 2-16:1) [Golgi membrane] → inositol-P-ceramide D (C24) [Golgi] + diglyceride (1-16:0, 2-16:1) [Golgi membrane]. IPC synthase (PI (1-16:0, 2-16:1) ceramide-4 (C24)) (EC 2.-.-.-), encoded by KEI1 [YDR367W] and AUR1 [YKL004W]. PMID 18296751, 9092515.
- ceramide-4 (C24) [Golgi] + 1-phosphatidyl-1D-myo-inositol (1-16:1, 2-16:1) [Golgi membrane] → inositol-P-ceramide D (C24) [Golgi] + diglyceride (1-16:1, 2-16:1) [Golgi membrane]. IPC synthase (PI (1-16:1, 2-16:1) ceramide-4 (C24)) (EC 2.-.-.-), encoded by KEI1 [YDR367W] and AUR1 [YKL004W]. PMID 18296751, 9092515.
- ceramide-4 (C24) [Golgi] + 1-phosphatidyl-1D-myo-inositol (1-18:0, 2-16:1) [Golgi membrane] → inositol-P-ceramide D (C24) [Golgi] + diglyceride (1-18:0, 2-16:1) [Golgi membrane]. IPC synthase (PI (1-18:0, 2-16:1) ceramide-4 (C24)) (EC 2.-.-.-), encoded by KEI1 [YDR367W] and AUR1 [YKL004W]. PMID 18296751, 9092515.
- ceramide-4 (C24) [Golgi] + 1-phosphatidyl-1D-myo-inositol (1-18:1, 2-16:1) [Golgi membrane] → inositol-P-ceramide D (C24) [Golgi] + diglyceride (1-18:1, 2-16:1) [Golgi membrane]. IPC synthase (PI (1-18:1, 2-16:1) ceramide-4 (C24)) (EC 2.-.-.-), encoded by KEI1 [YDR367W] and AUR1 [YKL004W]. PMID 18296751, 9092515.
- ceramide-4 (C24) [Golgi] + 1-phosphatidyl-1D-myo-inositol (1-16:0, 2-18:1) [Golgi membrane] → inositol-P-ceramide D (C24) [Golgi] + diglyceride (1-16:0, 2-18:1) [Golgi membrane]. IPC synthase (PI (1-16:0, 2-18:1) ceramide-4 (C24)) (EC 2.-.-.-), encoded by KEI1 [YDR367W] and AUR1 [YKL004W]. PMID 18296751, 9092515.
- ceramide-4 (C24) [Golgi] + 1-phosphatidyl-1D-myo-inositol (1-16:1, 2-18:1) [Golgi membrane] → inositol-P-ceramide D (C24) [Golgi] + diglyceride (1-16:1, 2-18:1) [Golgi membrane]. IPC synthase (PI (1-16:1, 2-18:1) ceramide-4 (C24)) (EC 2.-.-.-), encoded by KEI1 [YDR367W] and AUR1 [YKL004W]. PMID 18296751, 9092515.
- ceramide-4 (C24) [Golgi] + 1-phosphatidyl-1D-myo-inositol (1-18:0, 2-18:1) [Golgi membrane] → inositol-P-ceramide D (C24) [Golgi] + diglyceride (1-18:0, 2-18:1) [Golgi membrane]. IPC synthase (PI (1-18:0, 2-18:1) ceramide-4 (C24)) (EC 2.-.-.-), encoded by KEI1 [YDR367W] and AUR1 [YKL004W]. PMID 18296751, 9092515.
- ceramide-4 (C24) [Golgi] + 1-phosphatidyl-1D-myo-inositol (1-18:1, 2-18:1) [Golgi membrane] → inositol-P-ceramide D (C24) [Golgi] + diglyceride (1-18:1, 2-18:1) [Golgi membrane]. IPC synthase (PI (1-18:1, 2-18:1) ceramide-4 (C24)) (EC 2.-.-.-), encoded by KEI1 [YDR367W] and AUR1 [YKL004W]. PMID 18296751, 9092515.
- ceramide-4 (C26) [Golgi] + 1-phosphatidyl-1D-myo-inositol (1-16:0, 2-16:1) [Golgi membrane] → inositol-P-ceramide D (C26) [Golgi] + diglyceride (1-16:0, 2-16:1) [Golgi membrane]. IPC synthase (PI (1-16:0, 2-16:1) ceramide-4 (C26)) (EC 2.-.-.-), encoded by KEI1 [YDR367W] and AUR1 [YKL004W]. PMID 18296751, 9092515.
- ceramide-4 (C26) [Golgi] + 1-phosphatidyl-1D-myo-inositol (1-16:1, 2-16:1) [Golgi membrane] → inositol-P-ceramide D (C26) [Golgi] + diglyceride (1-16:1, 2-16:1) [Golgi membrane]. IPC synthase (PI (1-16:1, 2-16:1) ceramide-4 (C26)) (EC 2.-.-.-), encoded by KEI1 [YDR367W] and AUR1 [YKL004W]. PMID 18296751, 9092515.
- ceramide-4 (C26) [Golgi] + 1-phosphatidyl-1D-myo-inositol (1-18:0, 2-16:1) [Golgi membrane] → inositol-P-ceramide D (C26) [Golgi] + diglyceride (1-18:0, 2-16:1) [Golgi membrane]. IPC synthase (PI (1-18:0, 2-16:1) ceramide-4 (C26)) (EC 2.-.-.-), encoded by KEI1 [YDR367W] and AUR1 [YKL004W]. PMID 18296751, 9092515.
- ceramide-4 (C26) [Golgi] + 1-phosphatidyl-1D-myo-inositol (1-18:1, 2-16:1) [Golgi membrane] → inositol-P-ceramide D (C26) [Golgi] + diglyceride (1-18:1, 2-16:1) [Golgi membrane]. IPC synthase (PI (1-18:1, 2-16:1) ceramide-4 (C26)) (EC 2.-.-.-), encoded by KEI1 [YDR367W] and AUR1 [YKL004W]. PMID 18296751, 9092515.
- ceramide-4 (C26) [Golgi] + 1-phosphatidyl-1D-myo-inositol (1-16:0, 2-18:1) [Golgi membrane] → inositol-P-ceramide D (C26) [Golgi] + diglyceride (1-16:0, 2-18:1) [Golgi membrane]. IPC synthase (PI (1-16:0, 2-18:1) ceramide-4 (C26)) (EC 2.-.-.-), encoded by KEI1 [YDR367W] and AUR1 [YKL004W]. PMID 18296751, 9092515.
- ceramide-4 (C26) [Golgi] + 1-phosphatidyl-1D-myo-inositol (1-16:1, 2-18:1) [Golgi membrane] → inositol-P-ceramide D (C26) [Golgi] + diglyceride (1-16:1, 2-18:1) [Golgi membrane]. IPC synthase (PI (1-16:1, 2-18:1) ceramide-4 (C26)) (EC 2.-.-.-), encoded by KEI1 [YDR367W] and AUR1 [YKL004W]. PMID 18296751, 9092515.
- ceramide-4 (C26) [Golgi] + 1-phosphatidyl-1D-myo-inositol (1-18:0, 2-18:1) [Golgi membrane] → inositol-P-ceramide D (C26) [Golgi] + diglyceride (1-18:0, 2-18:1) [Golgi membrane]. IPC synthase (PI (1-18:0, 2-18:1) ceramide-4 (C26)) (EC 2.-.-.-), encoded by KEI1 [YDR367W] and AUR1 [YKL004W]. PMID 18296751, 9092515.
- ceramide-4 (C26) [Golgi] + 1-phosphatidyl-1D-myo-inositol (1-18:1, 2-18:1) [Golgi membrane] → inositol-P-ceramide D (C26) [Golgi] + diglyceride (1-18:1, 2-18:1) [Golgi membrane]. IPC synthase (PI (1-18:1, 2-18:1) ceramide-4 (C26)) (EC 2.-.-.-), encoded by KEI1 [YDR367W] and AUR1 [YKL004W]. PMID 18296751, 9092515.